Biosynthesis of amino acids - Citrobacter sp. Y3
KEGG pathway ciy01230
Organism: Citrobacter sp. Y3 (Prokaryotes > Bacteria > Enterobacteria > Citrobacter)
Genes are placed on KEGG's reference pathway by orthology. The organism may not use every step.
Only part of this genome's gene assignments is listed here.
Class: Pathway map

Valine/isoleucine biosynthesis, pyruvate => valine / 2-oxobutanoate => isoleucine (module M00019, complete in this genome):
1. Pyruvate => (S)-2-Acetolactate. (S)-2-Acetolactate + CO2 <=> 2 Pyruvate (R00226, EC 2.2.1.6). Catalysed by acetolactate synthase I/III small subunit: ilvN (HAP28_00145), ilvN (HAP28_05375); acetolactate synthase II small subunit: ilvM (HAP28_25025).
2. (S)-2-Acetolactate <=> 3-Hydroxy-3-methyl-2-oxobutanoic acid (R05071, EC 1.1.1.86). Catalysed by ketol-acid reductoisomerase: ilvC (HAP28_24970).
3. 3-Hydroxy-3-methyl-2-oxobutanoic acid => (R)-2,3-Dihydroxy-3-methylbutanoate. (R)-2,3-Dihydroxy-3-methylbutanoate + NADP+ <=> 3-Hydroxy-3-methyl-2-oxobutanoic acid + NADPH + H+ (R04440, EC 1.1.1.86). Catalysed by ketol-acid reductoisomerase: ilvC.
  Alternative to steps 2-3: (S)-2-Acetolactate => (R)-2,3-Dihydroxy-3-methylbutanoate. (R)-2,3-Dihydroxy-3-methylbutanoate + NADP+ <=> (S)-2-Acetolactate + NADPH + H+ (R04439, EC 1.1.1.86). Catalysed by ketol-acid reductoisomerase: ilvC.
4. (R)-2,3-Dihydroxy-3-methylbutanoate => 3-Methyl-2-oxobutanoic acid. (R)-2,3-Dihydroxy-3-methylbutanoate <=> 3-Methyl-2-oxobutanoic acid + H2O (R04441, EC 4.2.1.9). Catalysed by dihydroxy-acid dehydratase: HAP28_01805.
5. 3-Methyl-2-oxobutanoic acid <=> L-Valine. L-Valine + 2-Oxoglutarate <=> 3-Methyl-2-oxobutanoic acid + L-Glutamate (R01214, EC 2.6.1.42). Catalysed by branched-chain amino acid aminotransferase: ilvE (HAP28_25020).
6. New starting compound: 2-Oxobutanoate => (S)-2-Aceto-2-hydroxybutanoate. Pyruvate + 2-Oxobutanoate <=> (S)-2-Aceto-2-hydroxybutanoate + CO2 (R08648, EC 2.2.1.6). Catalysed by acetolactate synthase I/III small subunit: ilvN; acetolactate synthase II small subunit: ilvM.
7. (S)-2-Aceto-2-hydroxybutanoate <=> (R)-3-Hydroxy-3-methyl-2-oxopentanoate (R05069, EC 1.1.1.86). Catalysed by ketol-acid reductoisomerase: ilvC.
8. (R)-3-Hydroxy-3-methyl-2-oxopentanoate => (R)-2,3-Dihydroxy-3-methylpentanoate. (R)-2,3-Dihydroxy-3-methylpentanoate + NADP+ <=> (R)-3-Hydroxy-3-methyl-2-oxopentanoate + NADPH + H+ (R05068, EC 1.1.1.86). Catalysed by ketol-acid reductoisomerase: ilvC.
9. (R)-2,3-Dihydroxy-3-methylpentanoate => (S)-3-Methyl-2-oxopentanoic acid. (R)-2,3-Dihydroxy-3-methylpentanoate <=> (S)-3-Methyl-2-oxopentanoic acid + H2O (R05070, EC 4.2.1.9). Catalysed by dihydroxy-acid dehydratase: HAP28_01805.
10. (S)-3-Methyl-2-oxopentanoic acid <=> L-Isoleucine. L-Isoleucine + 2-Oxoglutarate <=> (S)-3-Methyl-2-oxopentanoic acid + L-Glutamate (R02199, EC 2.6.1.42). Catalysed by branched-chain amino acid aminotransferase: ilvE.

Methionine biosynthesis, aspartate => homoserine => methionine (module M00017, complete in this genome):
1. L-Aspartate => 4-Phospho-L-aspartate. ATP + L-Aspartate <=> ADP + 4-Phospho-L-aspartate (R00480, EC 2.7.2.4). Catalysed by aspartate kinase: lysC (HAP28_23270); bifunctional aspartokinase / homoserine dehydrogenase 1: thrA (HAP28_04970).
2. 4-Phospho-L-aspartate => L-Aspartate 4-semialdehyde. L-Aspartate 4-semialdehyde + Orthophosphate + NADP+ <=> 4-Phospho-L-aspartate + NADPH + H+ (R02291, EC 1.2.1.11). Catalysed by aspartate-semialdehyde dehydrogenase: asd (HAP28_01765).
3. L-Aspartate 4-semialdehyde => L-Homoserine. L-Homoserine + NAD+ <=> L-Aspartate 4-semialdehyde + NADH + H+ (R01773, EC 1.1.1.3). Catalysed by bifunctional aspartokinase / homoserine dehydrogenase 1: thrA. Alternatively: L-Homoserine + NADP+ <=> L-Aspartate 4-semialdehyde + NADPH + H+ (R01775, EC 1.1.1.3). Catalysed by bifunctional aspartokinase / homoserine dehydrogenase 1: thrA.
4. L-Homoserine => O-Succinyl-L-homoserine. Succinyl-CoA + L-Homoserine <=> CoA + O-Succinyl-L-homoserine (R01777, EC 2.3.1.46). Catalysed by homoserine O-succinyltransferase/O-acetyltransferase: metA (HAP28_23425).
5. O-Succinyl-L-homoserine => L-Cystathionine. O-Succinyl-L-homoserine + L-Cysteine <=> L-Cystathionine + Succinate (R03260, EC 2.5.1.48). Catalysed by cystathionine gamma-synthase: metB (HAP28_23850).
6. From the product of step 3: L-Homoserine => O-Phospho-L-homoserine. ATP + L-Homoserine <=> ADP + O-Phospho-L-homoserine (R01771, EC 2.7.1.39). Catalysed by homoserine kinase: thrB (HAP28_04975).
7. O-Phospho-L-homoserine => L-Cystathionine. Reaction R13363.
8. L-Cystathionine => L-Homocysteine. L-Cystathionine + H2O <=> L-Homocysteine + Ammonia + Pyruvate (R01286, EC 4.4.1.13). Catalysed by cysteine-S-conjugate beta-lyase: metC (HAP28_03980), metC (HAP28_21560).
9. L-Homocysteine => L-Methionine. 5-Methyltetrahydrofolate + L-Homocysteine <=> Tetrahydrofolate + L-Methionine (R00946, EC 2.1.1.13). Catalysed by 5-methyltetrahydrofolate--homocysteine methyltransferase: metH (HAP28_23400). Alternatively: 5-Methyltetrahydropteroyltri-L-glutamate + L-Homocysteine <=> Tetrahydropteroyltri-L-glutamate + L-Methionine (R04405, EC 2.1.1.14). Catalysed by 5-methyltetrahydropteroyltriglutamate--homocysteine methyltransferase: metE (HAP28_24715).

Lysine biosynthesis, succinyl-DAP pathway, aspartate => lysine (module M00016, complete in this genome):
1. L-Aspartate => 4-Phospho-L-aspartate. Reaction R00480 (lysC, thrA), as in step 1 of module M00017.
2. 4-Phospho-L-aspartate => L-Aspartate 4-semialdehyde. Reaction R02291 (asd), as in step 2 of module M00017.
3. L-Aspartate 4-semialdehyde => (2S,4S)-4-Hydroxy-2,3,4,5-tetrahydrodipicolinate. L-Aspartate 4-semialdehyde + Pyruvate <=> (2S,4S)-4-Hydroxy-2,3,4,5-tetrahydrodipicolinate + H2O (R10147, EC 4.3.3.7). Catalysed by 4-hydroxy-tetrahydrodipicolinate synthase: dapA (HAP28_18555).
4. (2S,4S)-4-Hydroxy-2,3,4,5-tetrahydrodipicolinate => 2,3,4,5-Tetrahydrodipicolinate. 2,3,4,5-Tetrahydrodipicolinate + NAD+ + H2O <=> (2S,4S)-4-Hydroxy-2,3,4,5-tetrahydrodipicolinate + NADH + H+ (R04198, EC 1.17.1.8). Catalysed by 4-hydroxy-tetrahydrodipicolinate reductase: dapB (HAP28_05135). Alternatively: 2,3,4,5-Tetrahydrodipicolinate + NADP+ + H2O <=> (2S,4S)-4-Hydroxy-2,3,4,5-tetrahydrodipicolinate + NADPH + H+ (R04199, EC 1.17.1.8). Catalysed by 4-hydroxy-tetrahydrodipicolinate reductase: dapB.
5. 2,3,4,5-Tetrahydrodipicolinate => N-Succinyl-2-L-amino-6-oxoheptanedioate. Succinyl-CoA + 2,3,4,5-Tetrahydrodipicolinate + H2O <=> CoA + N-Succinyl-2-L-amino-6-oxoheptanedioate (R04365, EC 2.3.1.117). Catalysed by 2,3,4,5-tetrahydropyridine-2,6-dicarboxylate N-succinyltransferase: dapD (HAP28_05795).
6. N-Succinyl-2-L-amino-6-oxoheptanedioate => N-Succinyl-LL-2,6-diaminoheptanedioate. Reaction R04475.
7. N-Succinyl-LL-2,6-diaminoheptanedioate => LL-2,6-Diaminoheptanedioate. N-Succinyl-LL-2,6-diaminoheptanedioate + H2O <=> Succinate + LL-2,6-Diaminoheptanedioate (R02734, EC 3.5.1.18). Catalysed by succinyl-diaminopimelate desuccinylase: dapE (HAP28_18520).
8. LL-2,6-Diaminoheptanedioate <=> meso-2,6-Diaminoheptanedioate (R02735, EC 5.1.1.7). Catalysed by diaminopimelate epimerase: dapF (HAP28_24795).
9. meso-2,6-Diaminoheptanedioate => L-Lysine. meso-2,6-Diaminoheptanedioate <=> L-Lysine + CO2 (R00451, EC 4.1.1.20). Catalysed by diaminopimelate decarboxylase: lysA (HAP28_20565).

Histidine biosynthesis, PRPP => histidine (module M00026, complete in this genome):
1. 5-Phospho-alpha-D-ribose 1-diphosphate => 1-(5-Phospho-D-ribosyl)-ATP. 1-(5-Phospho-D-ribosyl)-ATP + Diphosphate <=> ATP + 5-Phospho-alpha-D-ribose 1-diphosphate (R01071, EC 2.4.2.17). Catalysed by ATP phosphoribosyltransferase: hisG (HAP28_16090).
2. 1-(5-Phospho-D-ribosyl)-ATP => Phosphoribosyl-AMP. 1-(5-Phospho-D-ribosyl)-ATP + H2O <=> Phosphoribosyl-AMP + Diphosphate (R04035, EC 3.6.1.31). Catalysed by phosphoribosyl-AMP cyclohydrolase / phosphoribosyl-ATP pyrophosphohydrolase: HAP28_16125.
3. Phosphoribosyl-AMP => 5-(5-Phospho-D-ribosylaminoformimino)-1-(5-phosphoribosyl)-imidazole-4-carboxamide. Phosphoribosyl-AMP + H2O <=> 5-(5-Phospho-D-ribosylaminoformimino)-1-(5-phosphoribosyl)-imidazole-4-carboxamide (R04037, EC 3.5.4.19). Catalysed by phosphoribosyl-AMP cyclohydrolase / phosphoribosyl-ATP pyrophosphohydrolase: HAP28_16125.
4. 5-(5-Phospho-D-ribosylaminoformimino)-1-(5-phosphoribosyl)-imidazole-4-carboxamide <=> N-(5'-Phospho-D-1'-ribulosylformimino)-5-amino-1-(5''-phospho-D-ribosyl)-4-imidazolecarboxamide (R04640, EC 5.3.1.16). Catalysed by phosphoribosylformimino-5-aminoimidazole carboxamide ribotide isomerase: hisA (HAP28_16115).
5. N-(5'-Phospho-D-1'-ribulosylformimino)-5-amino-1-(5''-phospho-D-ribosyl)-4-imidazolecarboxamide => D-erythro-1-(Imidazol-4-yl)glycerol 3-phosphate. N-(5'-Phospho-D-1'-ribulosylformimino)-5-amino-1-(5''-phospho-D-ribosyl)-4-imidazolecarboxamide + L-Glutamine <=> D-erythro-1-(Imidazol-4-yl)glycerol 3-phosphate + 1-(5'-Phosphoribosyl)-5-amino-4-imidazolecarboxamide + L-Glutamate (R04558, EC 4.3.2.10). Catalysed by imidazole glycerol-phosphate synthase subunit HisF: hisF (HAP28_16120); imidazole glycerol-phosphate synthase subunit HisH: hisH (HAP28_16110).
6. D-erythro-1-(Imidazol-4-yl)glycerol 3-phosphate => 3-(Imidazol-4-yl)-2-oxopropyl phosphate. D-erythro-1-(Imidazol-4-yl)glycerol 3-phosphate <=> 3-(Imidazol-4-yl)-2-oxopropyl phosphate + H2O (R03457, EC 4.2.1.19). Catalysed by imidazoleglycerol-phosphate dehydratase / histidinol-phosphatase: hisB (HAP28_16105).
7. 3-(Imidazol-4-yl)-2-oxopropyl phosphate => L-Histidinol phosphate. L-Histidinol phosphate + 2-Oxoglutarate <=> 3-(Imidazol-4-yl)-2-oxopropyl phosphate + L-Glutamate (R03243, EC 2.6.1.9). Catalysed by histidinol-phosphate aminotransferase: hisC (HAP28_16100).
8. L-Histidinol phosphate => L-Histidinol. L-Histidinol phosphate + H2O <=> L-Histidinol + Orthophosphate (R03013, EC 3.1.3.15). Catalysed by imidazoleglycerol-phosphate dehydratase / histidinol-phosphatase: hisB.
9. L-Histidinol => L-Histidinal. L-Histidinol + NAD+ <=> L-Histidinal + NADH + H+ (R03012, EC 1.1.1.23). Catalysed by histidinol dehydrogenase: hisD (HAP28_16095).
10. L-Histidinal => L-Histidine. L-Histidinal + H2O + NAD+ <=> L-Histidine + NADH + H+ (R01163, EC 1.1.1.23). Catalysed by histidinol dehydrogenase: hisD.

Shikimate pathway, phosphoenolpyruvate + erythrose-4P => chorismate (module M00022, complete in this genome):
1. Phosphoenolpyruvate + D-Erythrose 4-phosphate => 2-Dehydro-3-deoxy-D-arabino-heptonate 7-phosphate. Phosphoenolpyruvate + D-Erythrose 4-phosphate + H2O <=> 2-Dehydro-3-deoxy-D-arabino-heptonate 7-phosphate + Orthophosphate (R01826, EC 2.5.1.54). Catalysed by 3-deoxy-7-phosphoheptulonate synthase: aroG (HAP28_08375), aroH (HAP28_11035), aroF (HAP28_19480).
2. 2-Dehydro-3-deoxy-D-arabino-heptonate 7-phosphate => 3-Dehydroquinate. 2-Dehydro-3-deoxy-D-arabino-heptonate 7-phosphate <=> 3-Dehydroquinate + Orthophosphate (R03083, EC 4.2.3.4). Catalysed by 3-dehydroquinate synthase: aroB (HAP28_01995).
3. 3-Dehydroquinate => 3-Dehydroshikimate. 3-Dehydroquinate <=> 3-Dehydroshikimate + H2O (R03084, EC 4.2.1.10). Catalysed by 3-dehydroquinate dehydratase I: aroD (HAP28_11090).
4. 3-Dehydroshikimate => Shikimate. Reaction R02413.
5. Shikimate => Shikimate 3-phosphate. ATP + Shikimate <=> ADP + Shikimate 3-phosphate (R02412, EC 2.7.1.71). Catalysed by shikimate kinase: aroK (HAP28_01990), aroL (HAP28_06515).
6. Shikimate 3-phosphate => 5-O-(1-Carboxyvinyl)-3-phosphoshikimate. Phosphoenolpyruvate + Shikimate 3-phosphate <=> Orthophosphate + 5-O-(1-Carboxyvinyl)-3-phosphoshikimate (R03460, EC 2.5.1.19). Catalysed by 3-phosphoshikimate 1-carboxyvinyltransferase: aroA (HAP28_09205).
7. 5-O-(1-Carboxyvinyl)-3-phosphoshikimate => Chorismate. 5-O-(1-Carboxyvinyl)-3-phosphoshikimate <=> Chorismate + Orthophosphate (R01714, EC 4.2.3.5). Catalysed by chorismate synthase: aroC (HAP28_17590).

Glycolysis, core module involving three-carbon compounds (module M00002, complete in this genome):
1. Glycerone phosphate <=> D-Glyceraldehyde 3-phosphate. D-Glyceraldehyde 3-phosphate <=> Glycerone phosphate (R01015, EC 5.3.1.1). Catalysed by triosephosphate isomerase (TIM): tpiA (HAP28_23945).
2. D-Glyceraldehyde 3-phosphate <=> 3-Phospho-D-glyceroyl phosphate. D-Glyceraldehyde 3-phosphate + Orthophosphate + NAD+ <=> 3-Phospho-D-glyceroyl phosphate + NADH + H+ (R01061, EC 1.2.1.12). Catalysed by glyceraldehyde 3-phosphate dehydrogenase (phosphorylating): gapA (HAP28_10710), gap (HAP28_12495), gap (HAP28_13415).
3. 3-Phospho-D-glyceroyl phosphate <=> 3-Phospho-D-glycerate. ATP + 3-Phospho-D-glycerate <=> ADP + 3-Phospho-D-glyceroyl phosphate (R01512, EC 2.7.2.3). Catalysed by phosphoglycerate kinase: pgk (HAP28_04845).
4. 3-Phospho-D-glycerate <=> 2-Phospho-D-glycerate. 2-Phospho-D-glycerate <=> 3-Phospho-D-glycerate (R01518, EC 5.4.2.11, 5.4.2.12). Catalysed by 2,3-bisphosphoglycerate-dependent phosphoglycerate mutase: gpmA (HAP28_08380); 2,3-bisphosphoglycerate-independent phosphoglycerate mutase: gpmM (HAP28_00785); 2,3-bisphosphoglycerate-dependent phosphoglycerate mutase: gpmB (HAP28_04920).
5. 2-Phospho-D-glycerate <=> Phosphoenolpyruvate. 2-Phospho-D-glycerate <=> Phosphoenolpyruvate + H2O (R00658, EC 4.2.1.11). Catalysed by enolase 1/2/3: eno (HAP28_20260).
6. Phosphoenolpyruvate => Pyruvate. ATP + Pyruvate <=> ADP + Phosphoenolpyruvate (R00200, EC 2.7.1.40). Catalysed by pyruvate kinase: pykF (HAP28_11190), pyk (HAP28_15160).

Pentose phosphate pathway, non-oxidative phase, fructose-6P => ribose-5P (module M00007, complete in this genome):
1. D-Fructose 6-phosphate + D-Glyceraldehyde 3-phosphate <=> D-Erythrose 4-phosphate + D-Xylulose 5-phosphate (R01067, EC 2.2.1.1). Catalysed by transketolase: tkt (HAP28_04805).
2. D-Erythrose 4-phosphate + D-Fructose 6-phosphate <=> Sedoheptulose 7-phosphate + D-Glyceraldehyde 3-phosphate. Sedoheptulose 7-phosphate + D-Glyceraldehyde 3-phosphate <=> D-Erythrose 4-phosphate + D-Fructose 6-phosphate (R08575, EC 2.2.1.2). Catalysed by transaldolase: tal (HAP28_04995), tal (HAP28_18475).
3. Sedoheptulose 7-phosphate + D-Glyceraldehyde 3-phosphate <=> D-Ribose 5-phosphate + D-Xylulose 5-phosphate (R01641, EC 2.2.1.1). Catalysed by transketolase: tkt.
4. D-Xylulose 5-phosphate <=> D-Ribulose 5-phosphate. D-Ribulose 5-phosphate <=> D-Xylulose 5-phosphate (R01529, EC 5.1.3.1). Catalysed by ribulose-phosphate 3-epimerase: rpe (HAP28_02010).
5. D-Ribulose 5-phosphate <=> D-Ribose 5-phosphate. D-Ribose 5-phosphate <=> D-Ribulose 5-phosphate (R01056, EC 5.3.1.6). Catalysed by ribose 5-phosphate isomerase A: rpiA (HAP28_21260).

Tryptophan biosynthesis, chorismate => tryptophan (module M00023, complete in this genome):
1. Chorismate => Anthranilate. Chorismate + Ammonia <=> Anthranilate + Pyruvate + H2O (R00985, EC 4.1.3.27). Catalysed by anthranilate synthase/phosphoribosyltransferase: trpD (HAP28_13005). Alternatively: Chorismate + L-Glutamine <=> Anthranilate + Pyruvate + L-Glutamate (R00986, EC 4.1.3.27). Catalysed by anthranilate synthase/phosphoribosyltransferase: trpD.
2. Anthranilate => N-(5-Phospho-D-ribosyl)anthranilate. N-(5-Phospho-D-ribosyl)anthranilate + Diphosphate <=> Anthranilate + 5-Phospho-alpha-D-ribose 1-diphosphate (R01073, EC 2.4.2.18). Catalysed by anthranilate synthase/phosphoribosyltransferase: trpD.
3. N-(5-Phospho-D-ribosyl)anthranilate => 1-(2-Carboxyphenylamino)-1-deoxy-D-ribulose 5-phosphate. Reaction R03509.
4. 1-(2-Carboxyphenylamino)-1-deoxy-D-ribulose 5-phosphate => Indoleglycerol phosphate. Reaction R03508.
5. Indoleglycerol phosphate => L-Tryptophan. L-Serine + Indoleglycerol phosphate <=> L-Tryptophan + D-Glyceraldehyde 3-phosphate + H2O (R02722, EC 4.2.1.20). Catalysed by tryptophan synthase alpha chain: trpA (HAP28_13020).

Ornithine biosynthesis, glutamate => ornithine (module M00028, complete in this genome):
1. L-Glutamate => N-Acetyl-L-glutamate. Acetyl-CoA + L-Glutamate <=> CoA + N-Acetyl-L-glutamate (R00259, EC 2.3.1.1). Catalysed by amino-acid N-acetyltransferase: argA (HAP28_20460).
2. N-Acetyl-L-glutamate => N-Acetyl-L-glutamate 5-phosphate. ATP + N-Acetyl-L-glutamate <=> ADP + N-Acetyl-L-glutamate 5-phosphate (R02649, EC 2.7.2.8). Catalysed by acetylglutamate kinase: argB (HAP28_23750).
3. N-Acetyl-L-glutamate 5-phosphate => N-Acetyl-L-glutamate 5-semialdehyde. N-Acetyl-L-glutamate 5-semialdehyde + Orthophosphate + NADP+ <=> N-Acetyl-L-glutamate 5-phosphate + NADPH + H+ (R03443, EC 1.2.1.38). Catalysed by N-acetyl-gamma-glutamyl-phosphate reductase: argC (HAP28_23755).
4. N-Acetyl-L-glutamate 5-semialdehyde => N-Acetylornithine. Reaction R02283.
5. N-Acetylornithine => L-Ornithine. N-Acetylornithine + H2O <=> Acetate + L-Ornithine (R00669, EC 3.5.1.16). Catalysed by acetylornithine deacetylase: argE (HAP28_23760).

Serine biosynthesis, glycerate-3P => serine (module M00020, complete in this genome):
1. 3-Phospho-D-glycerate <=> 3-Phosphonooxypyruvate. 3-Phospho-D-glycerate + NAD+ <=> 3-Phosphonooxypyruvate + NADH + H+ (R01513, EC 1.1.1.95). Catalysed by D-3-phosphoglycerate dehydrogenase / 2-oxoglutarate reductase: serA (HAP28_21255).
2. 3-Phosphonooxypyruvate <=> O-Phospho-L-serine. O-Phospho-L-serine + 2-Oxoglutarate <=> 3-Phosphonooxypyruvate + L-Glutamate (R04173, EC 2.6.1.52). Catalysed by phosphoserine aminotransferase: serC (HAP28_09200).
3. O-Phospho-L-serine => L-Serine. O-Phospho-L-serine + H2O <=> L-Serine + Orthophosphate (R00582, EC 3.1.3.3). Catalysed by phosphoserine phosphatase: serB (HAP28_21285).

Phenylalanine biosynthesis, chorismate => phenylpyruvate => phenylalanine (module M00024, complete in this genome):
1. Chorismate <=> Prephenate (R01715, EC 5.4.99.5). Catalysed by chorismate mutase / prephenate dehydratase: pheA (HAP28_19470); chorismate mutase / prephenate dehydrogenase: tyrA (HAP28_19475).
2. Prephenate => Phenylpyruvate. Prephenate <=> Phenylpyruvate + H2O + CO2 (R01373, EC 4.2.1.51). Catalysed by chorismate mutase / prephenate dehydratase: pheA.
3. Phenylpyruvate => L-Phenylalanine. L-Phenylalanine + 2-Oxoglutarate <=> Phenylpyruvate + L-Glutamate (R00694, EC 2.6.1.1, 2.6.1.57, 2.6.1.9). Catalysed by aspartate aminotransferase: aspC (HAP28_09305); histidinol-phosphate aminotransferase: hisC; aromatic-amino-acid transaminase: tyrB (HAP28_23125).

Tyrosine biosynthesis, chorismate => HPP => tyrosine (module M00025, complete in this genome):
1. Chorismate => Prephenate. Reaction R01715 (pheA, tyrA), as in step 1 of module M00024.
2. Prephenate => 3-(4-Hydroxyphenyl)pyruvate. Prephenate + NAD+ <=> 3-(4-Hydroxyphenyl)pyruvate + CO2 + NADH + H+ (R01728, EC 1.3.1.12). Catalysed by chorismate mutase / prephenate dehydrogenase: tyrA.
3. 3-(4-Hydroxyphenyl)pyruvate => L-Tyrosine. L-Tyrosine + 2-Oxoglutarate <=> 3-(4-Hydroxyphenyl)pyruvate + L-Glutamate (R00734, EC 2.6.1.1, 2.6.1.57, 2.6.1.9). Catalysed by aspartate aminotransferase: aspC; histidinol-phosphate aminotransferase: hisC; aromatic-amino-acid transaminase: tyrB.

Citrate cycle, first carbon oxidation, oxaloacetate => 2-oxoglutarate (module M00010, complete in this genome):
1. Oxaloacetate + Acetyl-CoA => Citrate. Citrate + CoA <=> Acetyl-CoA + H2O + Oxaloacetate (R00351, EC 2.3.3.5). Catalysed by 2-methylcitrate synthase: prpC (HAP28_06320).
2. Citrate => Isocitrate. Citrate <=> cis-Aconitate + H2O (R01325, EC 4.2.1.3). Catalysed by aconitate hydratase 2 / 2-methylisocitrate dehydratase: acnB (HAP28_05575); aconitate hydratase A / 2-methylisocitrate dehydratase: acnA (HAP28_12945). Then: Isocitrate <=> cis-Aconitate + H2O (R01900, EC 4.2.1.3). Catalysed by aconitate hydratase 2 / 2-methylisocitrate dehydratase: acnB; aconitate hydratase A / 2-methylisocitrate dehydratase: acnA. Alternatively: Citrate <=> Isocitrate (R01324, EC 4.2.1.3). Catalysed by aconitate hydratase 2 / 2-methylisocitrate dehydratase: acnB; aconitate hydratase A / 2-methylisocitrate dehydratase: acnA.
3. Isocitrate => 2-Oxoglutarate. Isocitrate + NADP+ <=> Oxalosuccinate + NADPH + H+ (R01899, EC 1.1.1.42). Catalysed by isocitrate dehydrogenase: icd (HAP28_10565). Then: Oxalosuccinate <=> 2-Oxoglutarate + CO2 (R00268, EC 1.1.1.42). Catalysed by isocitrate dehydrogenase: icd. Alternatively: Isocitrate + NADP+ <=> 2-Oxoglutarate + CO2 + NADPH + H+ (R00267, EC 1.1.1.42). Catalysed by isocitrate dehydrogenase: icd.

Proline biosynthesis, glutamate => proline (module M00015, complete in this genome):
1. L-Glutamate => L-Glutamyl 5-phosphate. ATP + L-Glutamate <=> ADP + L-Glutamyl 5-phosphate (R00239, EC 2.7.2.11). Catalysed by glutamate 5-kinase: proB (HAP28_06140).
2. L-Glutamyl 5-phosphate => L-Glutamate 5-semialdehyde. L-Glutamate 5-semialdehyde + Orthophosphate + NADP+ <=> L-Glutamyl 5-phosphate + NADPH + H+ (R03313, EC 1.2.1.41). Catalysed by glutamate-5-semialdehyde dehydrogenase: proA (HAP28_06145).
3. L-Glutamate 5-semialdehyde => (S)-1-Pyrroline-5-carboxylate. L-Glutamate 5-semialdehyde <=> (S)-1-Pyrroline-5-carboxylate + H2O (R03314). Non-enzymatic.
4. (S)-1-Pyrroline-5-carboxylate => L-Proline. L-Proline + NADP+ <=> (S)-1-Pyrroline-5-carboxylate + NADPH + H+ (R01251, EC 1.5.1.2). Catalysed by pyrroline-5-carboxylate reductase: proC (HAP28_06505).

Arginine biosynthesis, ornithine => arginine (module M00844, complete in this genome):
1. Carbamoyl phosphate + L-Ornithine => L-Citrulline. Carbamoyl phosphate + L-Ornithine <=> Orthophosphate + L-Citrulline (R01398, EC 2.1.3.3). Catalysed by ornithine carbamoyltransferase: argF (HAP28_21960), argF (HAP28_21990).
2. L-Citrulline + L-Aspartate => N-(L-Arginino)succinate. ATP + L-Citrulline + L-Aspartate <=> AMP + Diphosphate + N-(L-Arginino)succinate (R01954, EC 6.3.4.5). Catalysed by argininosuccinate synthase: argG (HAP28_02950).
3. N-(L-Arginino)succinate => L-Arginine + Fumarate. N-(L-Arginino)succinate <=> Fumarate + L-Arginine (R01086, EC 4.3.2.1). Catalysed by argininosuccinate lyase: argH (HAP28_23745).

Cysteine biosynthesis, serine => cysteine (module M00021, complete in this genome):
1. L-Serine => O-Acetyl-L-serine. L-Serine + Acetyl-CoA <=> O-Acetyl-L-serine + CoA (R00586, EC 2.3.1.30). Catalysed by serine O-acetyltransferase: cysE (HAP28_00810).
2. O-Acetyl-L-serine + Hydrogen sulfide => L-Cysteine. O-Acetyl-L-serine + Hydrogen sulfide <=> L-Cysteine + Acetate (R00897, EC 2.5.1.47). Catalysed by cysteine synthase: cysK (HAP28_13670).

Isoleucine biosynthesis, pyruvate => 2-oxobutanoate (module M00535, partly present):
1. Pyruvate => (R)-2-Methylmalate. Reaction R07399.
2. (R)-2-Methylmalate => 2-Methylmaleate. (R)-2-Methylmalate <=> 2-Methylmaleate + H2O (R03896, EC 4.2.1.35). Catalysed by 3-isopropylmalate/(R)-2-methylmalate dehydratase large subunit: leuC (HAP28_05345); 3-isopropylmalate/(R)-2-methylmalate dehydratase small subunit: leuD (HAP28_05340).
3. 2-Methylmaleate => D-erythro-3-Methylmalate. 2-Methylmaleate + H2O <=> D-erythro-3-Methylmalate (R03898, EC 4.2.1.35). Catalysed by 3-isopropylmalate/(R)-2-methylmalate dehydratase large subunit: leuC; 3-isopropylmalate/(R)-2-methylmalate dehydratase small subunit: leuD.
4. D-erythro-3-Methylmalate => 2-Oxobutanoate. 2-Oxobutanoate + CO2 + NADH + H+ <=> D-erythro-3-Methylmalate + NAD+ (R00994, EC 1.1.1.85). Catalysed by 3-isopropylmalate dehydrogenase: leuB (HAP28_05350).

Formaldehyde assimilation, ribulose monophosphate pathway (module M00345, partly present):
1. D-Ribulose 5-phosphate + Formaldehyde <=> D-arabino-Hex-3-ulose 6-phosphate. Reaction R05338.
2. D-arabino-Hex-3-ulose 6-phosphate <=> D-Fructose 6-phosphate. Reaction R05339.
3. D-Fructose 6-phosphate <=> D-Fructose 1,6-bisphosphate. ATP + D-Fructose 6-phosphate <=> ADP + D-Fructose 1,6-bisphosphate (R00756, EC 2.7.1.11). Catalysed by 6-phosphofructokinase 1: HAP28_24355; 6-phosphofructokinase 2: pfkB (HAP28_10945).
4. D-Fructose 1,6-bisphosphate <=> D-Glyceraldehyde 3-phosphate. D-Fructose 1,6-bisphosphate <=> Glycerone phosphate + D-Glyceraldehyde 3-phosphate (R01068, EC 4.1.2.13). Catalysed by fructose-bisphosphate aldolase, class II: fba (HAP28_06610), HAP28_24340; fructose-bisphosphate aldolase, class I: fbaB (HAP28_16400).

Further reactions:
  N-Acetyl-L-citrulline => L-Citrulline. N-Acetyl-L-citrulline + H2O <=> Acetate + L-Citrulline (R09107, EC 3.5.1.16). Catalysed by acetylornithine deacetylase: argE.
  L-Methionine => S-Adenosyl-L-methionine. Orthophosphate + Diphosphate + S-Adenosyl-L-methionine <=> ATP + L-Methionine + H2O (R00177, EC 2.5.1.6). Catalysed by S-adenosylmethionine synthetase: metK (HAP28_04775).
  S-Adenosyl-L-homocysteine => S-Ribosyl-L-homocysteine. S-Adenosyl-L-homocysteine + H2O <=> S-Ribosyl-L-homocysteine + Adenine (R00194, EC 3.2.2.9). Catalysed by adenosylhomocysteine nucleosidase: mtnN (HAP28_05770).
  O-Phospho-L-homoserine => L-Threonine. O-Phospho-L-homoserine + H2O <=> L-Threonine + Orthophosphate (R01466, EC 4.2.3.1). Catalysed by threonine synthase: thrC (HAP28_04980).
  Prephenate => L-Arogenate. Oxaloacetate + L-Arogenate <=> L-Aspartate + Prephenate (R01731, EC 2.6.1.57). Catalysed by aromatic-amino-acid transaminase: tyrB.
  L-Arogenate => L-Phenylalanine. L-Arogenate <=> L-Phenylalanine + H2O + CO2 (R00691, EC 4.2.1.51). Catalysed by chorismate mutase / prephenate dehydratase: pheA.
  D-Ribose 5-phosphate => 5-Phospho-alpha-D-ribose 1-diphosphate. ATP + D-Ribose 5-phosphate <=> AMP + 5-Phospho-alpha-D-ribose 1-diphosphate (R01049, EC 2.7.6.1). Catalysed by ribose-phosphate pyrophosphokinase: prs (HAP28_13320).
  3-Methyl-2-oxobutanoic acid => alpha-Isopropylmalate. alpha-Isopropylmalate + CoA <=> Acetyl-CoA + 3-Methyl-2-oxobutanoic acid + H2O (R01213, EC 2.3.3.13). Catalysed by 2-isopropylmalate synthase: leuA (HAP28_05355).
  alpha-Isopropylmalate => (2R,3S)-3-Isopropylmalate. (2R,3S)-3-Isopropylmalate <=> alpha-Isopropylmalate (R10170, EC 4.2.1.33). Catalysed by 3-isopropylmalate/(R)-2-methylmalate dehydratase large subunit: leuC; 3-isopropylmalate/(R)-2-methylmalate dehydratase small subunit: leuD.
  (2R,3S)-3-Isopropylmalate => 4-Methyl-2-oxopentanoate. (2R,3S)-3-Isopropylmalate + NAD+ <=> 4-Methyl-2-oxopentanoate + CO2 + NADH + H+ (R10052, EC 1.1.1.85). Catalysed by 3-isopropylmalate dehydrogenase: leuB.
  L-Aspartate <=> Oxaloacetate. L-Aspartate + 2-Oxoglutarate <=> Oxaloacetate + L-Glutamate (R00355, EC 2.6.1.1). Catalysed by aspartate aminotransferase: aspC.
  L-Aspartate => L-Asparagine. ATP + L-Aspartate + Ammonia <=> AMP + Diphosphate + L-Asparagine (R00483, EC 6.3.1.1). Catalysed by aspartate--ammonia ligase: asnA (HAP28_25140).
  L-Aspartate => L-Asparagine. ATP + L-Aspartate + L-Glutamine + H2O <=> AMP + Diphosphate + L-Asparagine + L-Glutamate (R00578, EC 6.3.5.4). Catalysed by asparagine synthase (glutamine-hydrolysing): asnB (HAP28_07910).
  L-Glutamate => L-Glutamine. ATP + L-Glutamate + Ammonia <=> ADP + Orthophosphate + L-Glutamine (R00253, EC 6.3.1.2). Catalysed by glutamine synthetase: glnA (HAP28_24525).
  L-Glutamine => L-Glutamate. 2 L-Glutamate + NADP+ <=> L-Glutamine + 2-Oxoglutarate + NADPH + H+ (R00114, EC 1.4.1.13). Catalysed by glutamate synthase (NADPH) large chain: gltB (HAP28_02740); glutamate synthase (NADPH) small chain: gltD (HAP28_02735).
  L-Threonine <=> Glycine. L-Threonine <=> Glycine + Acetaldehyde (R00751, EC 4.1.2.48). Catalysed by threonine aldolase: ltaE (HAP28_09000).
  Glycine <=> L-Serine. 5,10-Methylenetetrahydrofolate + Glycine + H2O <=> Tetrahydrofolate + L-Serine (R00945, EC 2.1.2.1). Catalysed by glycine hydroxymethyltransferase: glyA (HAP28_18885).
  L-Serine => Pyruvate. L-Serine <=> Pyruvate + Ammonia (R00220, EC 4.3.1.17). Catalysed by L-serine dehydratase: tdcG (HAP28_03245), sdaA (HAP28_14950), sdaB (HAP28_20345).
  2-Oxoglutarate <=> L-Glutamate. L-Alanine + 2-Oxoglutarate <=> Pyruvate + L-Glutamate (R00258, EC 2.6.1.2). Catalysed by alanine-synthesizing transaminase: alaA (HAP28_17280).
  (S)-1-Pyrroline-5-carboxylate => L-Proline. L-Proline + NAD+ <=> (S)-1-Pyrroline-5-carboxylate + NADH + H+ (R01248, EC 1.5.1.2). Catalysed by pyrroline-5-carboxylate reductase: proC.
  O-Phospho-L-serine => L-Cysteine. O-Phospho-L-serine + Hydrogen sulfide <=> L-Cysteine + Orthophosphate (R07274, EC 2.5.1.47). Catalysed by cysteine synthase: cysK.
  O-Acetyl-L-serine => S-Sulfo-L-cysteine. O-Acetyl-L-serine + Thiosulfate <=> S-Sulfo-L-cysteine + Acetate (R03132, EC 2.5.1.144). Catalysed by S-sulfo-L-cysteine synthase (O-acetyl-L-serine-dependent): cysM (HAP28_18325).
  L-Histidinol => L-Histidine. L-Histidinol + 2 NAD+ + H2O <=> L-Histidine + 2 NADH + 2 H+ (R01158, EC 1.1.1.23). Catalysed by histidinol dehydrogenase: hisD.
  L-Leucine <=> 4-Methyl-2-oxopentanoate. L-Leucine + 2-Oxoglutarate <=> 4-Methyl-2-oxopentanoate + L-Glutamate (R01090, EC 2.6.1.42). Catalysed by branched-chain amino acid aminotransferase: ilvE.

Modules complete in this genome:
  Valine/isoleucine biosynthesis, pyruvate => valine / 2-oxobutanoate => isoleucine (M00019)
  Serine biosynthesis, glycerate-3P => serine (M00020)
  Cysteine biosynthesis, serine => cysteine (M00021)
  Shikimate pathway, phosphoenolpyruvate + erythrose-4P => chorismate (M00022)
  Tryptophan biosynthesis, chorismate => tryptophan (M00023)
  Phenylalanine biosynthesis, chorismate => phenylpyruvate => phenylalanine (M00024)
  Tyrosine biosynthesis, chorismate => HPP => tyrosine (M00025)
  Histidine biosynthesis, PRPP => histidine (M00026)
  Ornithine biosynthesis, glutamate => ornithine (M00028)
  Citrate cycle, first carbon oxidation, oxaloacetate => 2-oxoglutarate (M00010)
  Glycolysis, core module involving three-carbon compounds (M00002)
  PRPP biosynthesis, ribose-5P => PRPP (M00005)
  Pentose phosphate pathway, non-oxidative phase, fructose-6P => ribose-5P (M00007)
  Proline biosynthesis, glutamate => proline (M00015)
  Lysine biosynthesis, succinyl-DAP pathway, aspartate => lysine (M00016)
  Methionine biosynthesis, aspartate => homoserine => methionine (M00017)
  Threonine biosynthesis, aspartate => homoserine => threonine (M00018)
  Isoleucine biosynthesis, threonine => 2-oxobutanoate => isoleucine (M00570)
  Leucine biosynthesis, 2-oxoisovalerate => 2-oxoisocaproate (M00432)
  Arginine biosynthesis, ornithine => arginine (M00844)
